BiGGr 2067421_3: Methionine Metabolism
Organism: Escherichia coli O25:H4 (genome 2067421.3)
14 reactions and 10 genes.
The model file names no subsystems; reactions are grouped by the subsystem or pathway that their identifiers have in BiGG, VMH, KEGG or MetaCyc, so a group may be only a fragment of its pathway.

- L-homoserine + succinyl-CoA(5-) => coenzyme A(4-) + O-succinyl-L-homoserinate(1-) in the cytosol. homoserine O-succinyltransferase (EC 2.3.1.46), encoded by MGNJPJKJ_04521. Rhea 22008.
- acetyl-CoA(4-) + L-methionine <=> N-acetyl-L-methionine(1-) + coenzyme A(4-) + hydron in the cytosol. L-amino acid N-acyltransferase, encoded by MGNJPJKJ_02399. Rhea 44144.
- L-cysteine zwitterion + O-succinyl-L-homoserinate(1-) => L-cystathionine + hydron + succinate(2-) in the cytosol. O-succinylhomoserine lyase (L-cysteine) (EC 2.5.1.48), encoded by MGNJPJKJ_04598. Rhea 20397.
- L-cystathionine + H2O => L-homocysteine zwitterion + ammonium + pyruvate in the cytosol. cystathionine b-lyase (EC 4.4.1.8), encoded by MGNJPJKJ_00716 or MGNJPJKJ_02285. Rhea 13965.
- (S)-S-adenosyl-L-methionine + L-homocysteine zwitterion => S-adenosyl-L-homocysteine zwitterion + hydron + L-methionine in the cytosol. homocysteine S-methyltransferase (EC 2.1.1, 2.1.1.10), encoded by MGNJPJKJ_05005.
- S-adenosyl-L-homocysteine zwitterion + H2O => adenine + S-(5-deoxy-D-ribos-5-yl)-L-homocysteine in the cytosol. S-adenosylhomocysteine nucleosidase (EC 3.2.2.9), encoded by MGNJPJKJ_03883. Rhea 17805.
- S-(5-deoxy-D-ribos-5-yl)-L-homocysteine => (S)-4,5-dihydroxypentane-2,3-dione + L-homocysteine zwitterion in the cytosol. S-ribosylhomocysteine cleavage enzyme (EC 4.4.1.21), encoded by MGNJPJKJ_01154. Rhea 17753.
- (S)-4,5-dihydroxypentane-2,3-dione => (2R,4S)-2-methyl-2,4-dihydroxydihydrofuran-3-one in the cytosol. 4,5-dihydroxy-2,3-pentanedione cyclization (spontaneous), spontaneous (no gene). Rhea 35155.
- H2O + (2R,4S)-2-methyl-2,4-dihydroxydihydrofuran-3-one => (2R,4S)-2-methyltetrahydrofuran-2,3,3,4-tetrol in the cytosol. (2R,4S)-2-methyl-2,3,3,4-tetrahydroxytetrahydrofuran synthesis (spontaneous), spontaneous (no gene). Rhea 35159.
- ATP(4-) + (S)-4,5-dihydroxypentane-2,3-dione => ADP(3-) + (2S)-2-hydroxy-3,4-diketopentyl phosphate(2-) + hydron in the cytosol. autoinducer-2 kinase, encoded by GAP. Rhea 15377.
- L-homocysteine zwitterion + S-methyl-L-methionine => hydron + 2 L-methionine in the cytosol. Homocysteine Methyltransferase (EC 2.1.1.10), encoded by MGNJPJKJ_05005. Rhea 26337.
- ATP(4-) + H2O + L-methionine => (S)-S-adenosyl-L-methionine + phosphate + diphosphate(3-) in the cytosol. methionine adenosyltransferase (EC 2.5.1.6), encoded by MGNJPJKJ_00878.
- hydrogen peroxide + L-methionine => H2O + L-methionine (S)-S-oxide in the cytosol. methionine oxidation (spontaneous), spontaneous (no gene).
- hydrogen peroxide + L-methionine => H2O + L-methionine (R)-S-oxide in the cytosol. methionine oxidation 2 (spontaneous), spontaneous (no gene).